One subsystem of AGORA2 Helicobacter pylori UM299, a genome-scale metabolic model of Helicobacter pylori UM299, version 2.01: 9 reactions and 12 genes.
Reactions are grouped by the subsystem they have in other AGORA2 strains.

- 2 ATP + L-glutamine + Water + Bicarbonate => 2 ADP + Carbamoyl phosphate + L-glutamate + 2 proton + hydrogenphosphate in the cytoplasm. Carbamoyl-Phosphate Synthase (Glutamine-Hydrolysing) (EC 6.3.5.5), encoded by 1321938.4.1548_4.peg or 1321938.4.199_1.peg.
- L-aspartate + Carbamoyl phosphate => N-Carbamoyl-L-aspartate + proton + hydrogenphosphate in the cytoplasm. aspartate carbamoyltransferase (EC 2.1.3.2), encoded by 1321938.4.776_5.peg.
- (S)-dihydroorotate + Water <=> N-Carbamoyl-L-aspartate + proton in the cytoplasm. Dihydroorotase (EC 3.5.2.3), encoded by 1321938.4.327_6.peg.
- ATP + L-glutamine + Water + UTP => ADP + CTP + L-glutamate + 2 proton + hydrogenphosphate in the cytoplasm. CTP Synthase (Glutamine) (EC 6.3.4.2), encoded by 1321938.4.795_19.peg.
- (S)-dihydroorotate + Ubiquinone-8 => Orotate + Ubiquinol-8 in the cytoplasm. dihydoorotic acid dehydrogenase (quinone8) (EC 1.3.5.2), encoded by 1321938.4.702_7.peg.
- Orotate + 5-Phospho-alpha-D-ribose 1-diphosphate => Orotidine 5-phosphate + Diphosphate in the cytoplasm. Orotidine-5-phosphate pyrophosphate phosphoribosyltransferase (EC 2.4.2.10), encoded by 1321938.4.1524_13.peg.
- proton + Orotidine 5-phosphate => Carbon dioxide + UMP in the cytoplasm. Orotidine-5-Phosphate Decarboxylase (EC 4.1.1.23), encoded by 1321938.4.1180_14.peg.
- (S)-dihydroorotate + Menaquinone 8 => Menaquinol 8 + Orotate in the cytoplasm. dihydroorotic acid (menaquinone-8) (EC 1.3.5.2), encoded by 1321938.4.702_7.peg.
- alpha-D-Ribose 5-phosphate + uracil <=> Water + Pseudouridine 5-phosphate in the cytoplasm. yUMP synthetase (EC 4.2.1.70), encoded by (unknown gene and K749_RS05320) or unknown genes and K749_RS03635 and (K749_RS01075 or K749_RS07540) and unknown gene).

Subsystem: Pyrimidine synthesis